Exchange and demand reactions in Haemophilus influenzae PittEE
Subsystem of 374930.9 (emmamglass/PATHGENN), a genome-scale metabolic model of Haemophilus influenzae PittEE. It holds 50 reactions.

Boundary reactions, extracellular, both ways: L-Methionine; L-Valine; Oxaloacetate; L-Phenylalanine; Thiamin; Citrate; Pyridoxol; L-Histidine; Deoxycytidine; L-Tryptophan; Na+; Ca2+; BIOT; D-Fructose; Cl-; L-Threonine; Mn2+; L-Leucine; L-Glutamate; Citrulline; Nicotinamide; L-Proline; Riboflavin; Folate; Phosphate; Fe2+; Tetrathionate; PAN; Co2+; Guanosine; Mg; Adenosine; K+; H2O; H+; Sulfite; methymenaquinol 7; L-Alanine; L-Arginine; L-Asparagine; L-Aspartate; L-Cysteine; L-Glutamine; Glycine; L-Isoleucine; L-Lysine; L-Serine; L-Tyrosine; D-Glucose.

Boundary reactions, cytosol, leaves the system: Biomass.